Glycerolipid metabolism in an unnamed organism
Subsystem of iJB785 (BioModels BIOMD0000001083), a genome-scale metabolic model of an unnamed organism. It holds 3 reactions and 4 genes.
The model assigns no subsystems; reactions are grouped by the KEGG pathway of their KEGG reaction, so a group may be only a fragment of its pathway.

1. UDP-6-sulfo-6-deoxyglucose sulfohydrolase, EC 3.13.1.1
   H+ + Sulfite + UDPglucose → H2O + UDP-6-sulfoquinovose  (cytosol)
   Genes: SYNPCC7942_RS02940

2. Glycerate kinase, EC 2.7.1.31
   ATP + (R)-Glycerate → 3-Phospho-D-glycerate + ADP + H+  (cytosol)
   Genes: SYNPCC7942_RS05115

3. Alcohol dehydrogenase (glycerol), EC 1.1.1.72, 1.1.1.21
   D-Glyceraldehyde + H+ + NADH ⇌ Glycerol + NAD+  (cytosol)
   Genes: SYNPCC7942_RS11615 or SYNPCC7942_RS08430

Genes: SYNPCC7942_RS02940, SYNPCC7942_RS05115, SYNPCC7942_RS11615, SYNPCC7942_RS08430